NAD metabolism in Bacteroides dorei CL03T12C01
Subsystem of AGORA2 Bacteroides dorei CL03T12C01, a genome-scale metabolic model of Bacteroides dorei CL03T12C01, version 2.01. It holds 17 reactions and 25 genes.

reaction | equation | compartment | EC | gene rule | PMID
L-aspartate oxidase | L-aspartate + H2O + O2 => Hydrogen peroxide + Ammonium + Oxaloacetate | cytosol | 1.4.3.16 | nadB [WP_007834134.1] or ABI39_RS05945 | -
L-aspartate oxidase | L-aspartate + Fumarate => H+ + Iminoaspartate + Succinate | cytosol | 1.4.3.16 | - | -
quinolinate synthase | Dihydroxyacetone phosphate + Iminoaspartate => 2 H2O + phosphate + quinolinate(2-) | cytosol | 4.1.99.- | 997877.3.2619.peg | -
Nicotinate-Nucleotide Diphosphorylase (Carboxylating) | 2 H+ + 5-Phospho-alpha-D-ribose 1-diphosphate + quinolinate(2-) => CO2 + Nicotinate D-ribonucleotide + Diphosphate | cytosol | 2.4.2.19 | 997877.3.1255.peg | -
Nicotinate-Nucleotide Adenylyltransferase | ATP + H+ + Nicotinate D-ribonucleotide => Deamino-NAD+ + Diphosphate | cytosol | 2.7.7.1, 2.7.7.18 | 997877.3.4487_4.peg | -
NAD synthase (nh3) | ATP + Deamino-NAD+ + Ammonium => AMP + H+ + NAD+ + Diphosphate | cytosol | 6.3.1.5, 6.3.5.1 | 997877.3.1265.peg | -
NAD Synthase (Glutamine-Hydrolysing) | ATP + Deamino-NAD+ + L-glutamine + H2O => AMP + L-glutamate + H+ + NAD+ + Diphosphate | cytosol | 6.3.5.1 | ABI39_RS11850 or WP_007853568.1 | -
Nicotinate-nucleotide dimethylbenzimidazole phosphoribosyltransferase | 5,6-Dimethylbenzimidazole + Nicotinate D-ribonucleotide => N1-(5-Phospho-alpha-D-ribosyl)-5,6-dimethylbenzimidazole + H+ + Nicotinate | cytosol | 2.4.2.21 | cobT [WP_007835676.1] or ABI39_RS16455 | -
nucleotide phosphatase | H+ + Nicotinate + alpha-D-Ribose 1-phosphate <=> Nicotinate D-ribonucleoside + phosphate | cytosol | 2.4.2.1 | (ABI39_RS18345 or ABI39_RS07915) or GKD17_RS01735 [WP_007834966.1] | -
Nicotinate D-Ribonucleoside Kinase | ATP + Nicotinate D-ribonucleoside => ADP + H+ + Nicotinate D-ribonucleotide | cytosol | 2.7.1.173 | - | -
Nicotinate D-Ribonucleotide Phosphohydrolase | H2O + Nicotinate D-ribonucleotide => Nicotinate D-ribonucleoside + phosphate | cytosol | 3.1.3.-, 3.1.3.5 | WP_007853434.1 or ABI39_RS00785 or ABI39_RS13925 | -
L-aspartate oxidase | L-aspartate + O2 => Hydrogen peroxide + H+ + Iminoaspartate | cytosol | 1.4.3.16 | 997877.3.2569.peg | -
NAD Kinase | ATP + NAD+ => ADP + H+ + NADP+ | cytosol | 2.7.1.23 | ABI39_RS02505 or GKD17_RS18560 [WP_007833129.1] | -
NAD kinase (dTTP) | dTTP + NAD+ => dTDP + H+ + NADP+ | cytosol | 2.7.1.23 | ABI39_RS02505 or GKD17_RS18560 [WP_007833129.1] | -
nicotinamide-nucleotide adenylyltransferase | ATP + H+ + NMN => NAD+ + Diphosphate | cytosol | 2.7.7.1, 2.7.7.18 | (ABI39_RS04135 or WP_007842768.1 or GKD17_RS14905 [WP_007840263.1] or GKD17_RS01310 [WP_007842037.1]) or ABI39_RS08120 | -
NMN phosphatase | ADP + H+ + NMN => ATP + N-Ribosylnicotinamide | cytosol | 3.1.3.2 | ABI39_RS04895 | -
Purine-Nucleoside Phosphorylase | phosphate + N-Ribosylnicotinamide <=> H+ + Nicotinamide + alpha-D-Ribose 1-phosphate | cytosol | 2.4.2.-, 2.4.2.1 | (ABI39_RS18345 or ABI39_RS07915) or ABI39_RS07915 or GKD17_RS01735 [WP_007834966.1] | -

Genes: nadB, ABI39_RS05945, 997877.3.2569.peg, ABI39_RS02505, GKD17_RS18560, 997877.3.1265.peg, ABI39_RS11850, WP_007853568.1, ABI39_RS04135, WP_007842768.1, GKD17_RS14905, GKD17_RS01310, ABI39_RS08120, ABI39_RS04895, 997877.3.4487_4.peg, cobT, ABI39_RS16455, 997877.3.1255.peg, ABI39_RS18345, ABI39_RS07915, GKD17_RS01735, WP_007853434.1, ABI39_RS00785, ABI39_RS13925, 997877.3.2619.peg